# Porphyrin metabolism - Haemophilus influenzae R2846 (nontypeable)
KEGG pathway hie00860
Organism: Haemophilus influenzae R2846 (nontypeable) (Prokaryotes > Bacteria > other Gammaproteobacteria > Haemophilus)
Genes are placed on KEGG's reference pathway by orthology. The organism may not use every step.
Class: Metabolism > Metabolism of cofactors and vitamins

Porphyrins are a group of chemical compounds with the backbone ring structure consisting of four linked pyrrole units. Metal complexes of porphyrins, as well as those of corrinoids with the one-carbon shorter ring structure, play important biological roles. They include iron-containing heme, magnesium-containing chlorophyll, nickel-containing coenzyme F430 and cobalt-containing cobamide (such as vitamin B12 coenzyme) as shown in this map.

## Reactions
Uroporphyrinogen III => Precorrin 2. 2 S-Adenosyl-L-methionine + Uroporphyrinogen III <=> 2 S-Adenosyl-L-homocysteine + Precorrin 2 (R03194, EC 2.1.1.107). Catalysed by uroporphyrin-III C-methyltransferase: hemX (R2846_0389).
L-Glutamate => L-Glutamyl-tRNA(Glu). tRNA(Glu) + L-Glutamate + ATP <=> L-Glutamyl-tRNA(Glu) + Diphosphate + AMP (R05578, EC 6.1.1.17). Catalysed by glutamyl-tRNA synthetase: gltX (R2846_0309).
Protoporphyrin => Heme. Protoporphyrin + Fe2+ <=> Heme + 2 H+ (R00310, EC 4.98.1.1). Catalysed by protoporphyrin/coproporphyrin ferrochelatase: hemH (R2846_1181).
Coproporphyrin III => Fe-coproporphyrin III. Fe-coproporphyrin III + 2 H+ <=> Coproporphyrin III + Fe2+ (R11329, EC 4.99.1.9). Catalysed by protoporphyrin/coproporphyrin ferrochelatase: hemH.
Heme => Biliverdin-IX-delta + Fe2+. Heme + 3 Reduced acceptor + 3 Oxygen <=> Biliverdin-IX-delta + CO + Fe2+ + 3 Acceptor + 3 H2O (R11816, EC 1.14.99.58). Catalysed by heme oxygenase (biliverdin-IX-beta and delta-forming): hugZ (R2846_1474).
Heme => Biliverdin-IX-beta + Fe2+. Heme + 3 Reduced acceptor + 3 Oxygen <=> Biliverdin-IX-beta + CO + Fe2+ + 3 Acceptor + 3 H2O (R11817, EC 1.14.99.58). Catalysed by heme oxygenase (biliverdin-IX-beta and delta-forming): hugZ.
